Pyruvate Metabolism in an organism or community that the file does not name
Subsystem of iJL208 with inactive CHTNDAe (jclachance/iJL208), a genome-scale metabolic model of an organism or community that the file does not name. It holds 3 reactions and 3 genes.

1. acetate kinase, EC 2.7.2.1, 2.7.2.15
   Acetate + ATP ⇌ Acetyl phosphate + ADP  (cytosol)
   Genes: ackA [Mfl044]

2. phosphotransacetylase, EC 2.3.1.8
   Acetyl-CoA + Phosphate ⇌ Acetyl phosphate + Coenzyme A  (cytosol)
   Genes: Mfl043

3. L-lactate dehydrogenase, EC 1.1.1.27
   L-Lactate + Nicotinamide adenine dinucleotide ⇌ H+ + Nicotinamide adenine dinucleotide - reduced + Pyruvate  (cytosol)
   Genes: ldh [Mfl596]

Genes: ackA, ldh, Mfl043